One subsystem of L_lactis_NZ9000 (DriesClose/Validation-PaRMMoSaHN), a genome-scale metabolic model of an organism or community that the file does not name: 6 reactions and 2 genes.

- H2O + S-Adenosyl-homocysteine <=> Adenine + S-Ribosylhomocysteine in the cytosol. S-Adenosyl-L-homocysteine homocysteinylribohydrolase (EC 3.2.2.9), encoded by KDHFCO_10710.
- H2O + 5-Methylthioadenosine <=> Adenine + 5-Methylthio-D-ribose in the cytosol. Methylthioadenosine methylthioribohydrolase (EC 3.2.2.9, 3.2.2.16), encoded by KDHFCO_10710.
- H2O + 5'-Deoxyadenosine <=> Adenine + 5'-deoxyribose in the cytosol. 5'-deoxyadenosine nuclosidase (EC 3.2.2.9), encoded by KDHFCO_10710.
- H2O + 5'-Deoxyadenosine <=> Adenine + 5-Deoxy-D-ribose in the cytosol. 5'-deoxyadenosine nuclosidase (EC 3.2.2.9), encoded by KDHFCO_10710.
- H2O + S-Ribosylhomocysteine <=> Homocysteine + D-Ribose in the cytosol. S-(5-deoxy-D-ribos-5-yl)-L-homocysteine homocysteine-lyase (EC 4.4.1.21, 3.13.1.2), encoded by KDHFCO_01445.
- S-Ribosylhomocysteine <=> Homocysteine + 4-5-dihydroxy-2-3-pentanedione in the cytosol. S-ribosylhomocysteine lyase (EC 4.4.1.21, 3.13.1.2), encoded by KDHFCO_01445.

Genes: KDHFCO_10710, KDHFCO_01445

Subsystem: autoinducer AI-2 biosynthesis I